Path2Models BMID000000142694: Zeatin biosynthesis
Organism: Synechocystis sp. PCC 6803
1 reaction and 1 gene.
The model assigns no subsystems; reactions are grouped by the KEGG pathway of their KEGG reaction, so a group may be only a fragment of its pathway. Arrows are two-way because the pipeline did not curate directions.

- Dimethylallyl diphosphate + polynucleotide <-> diphosphate(3-) + tRNA containing 6-isopentenyladenosine in the intracellular. delta2-isopentenyl-diphosphate:tRNA isopentenyltransferase (EC 2.5.1.75, 2.5.1.8), encoded by MYO_115530.